One subsystem of Glutamicibacter_sp_S15_bc15_testmultiplegenomes (TheMEMOLab/SalmonMicrobialGenomeAtlas_SMGA), a genome-scale metabolic model of an organism or community that the file does not name: 11 reactions and 13 genes.

1. dihydrodipicolinate synthase
   L-Aspartate 4-semialdehyde + Pyruvate → 2,3-Dihydrodipicolinate + 2 H2O + H+  (cytosol)
   Genes: (Glutamicibacter_sp._S15_bc15__testmultiplegenomes.RAST.CDS.2348 or Glutamicibacter_sp._S15_bc15__testmultiplegenomes.RAST.CDS.1730 or Glutamicibacter_sp._S15_bc15__testmultiplegenomes.RAST.CDS.2349) or Glutamicibacter_sp._S15_bc15__testmultiplegenomes.RAST.CDS.2358

2. dihydrodipicolinate reductase (NADPH), EC 1.3.1.26
   2,3-Dihydrodipicolinate + H+ + NADPH → NADP+ + 2,3,4,5-Tetrahydrodipicolinate  (cytosol)
   Genes: Glutamicibacter_sp._S15_bc15__testmultiplegenomes.RAST.CDS.1727

3. 2,3,4,5-Tetrahydrodipicolinate:NAD+ oxidoreductase
   NAD+ + 2,3,4,5-Tetrahydrodipicolinate ⇌ 2,3-Dihydrodipicolinate + H+ + NADH  (cytosol)
   Genes: Glutamicibacter_sp._S15_bc15__testmultiplegenomes.RAST.CDS.1727

4. tetrahydrodipicolinate succinylase, EC 2.3.1.117
   H2O + Succinyl-CoA + 2,3,4,5-Tetrahydrodipicolinate → CoA + N-Succinyl-2-L-amino-6-oxoheptanedioate  (cytosol)
   Genes: Glutamicibacter_sp._S15_bc15__testmultiplegenomes.RAST.CDS.3065

5. succinyldiaminopimelate transaminase, EC 2.6.1.17
   2-Oxoglutarate + N-Succinyl-LL-2,6-diaminoheptanedioate ⇌ L-glutamate + N-Succinyl-2-L-amino-6-oxoheptanedioate  (cytosol)
   Genes: Glutamicibacter_sp._S15_bc15__testmultiplegenomes.RAST.CDS.3068

6. L-2-Amino-6-oxopimelate conversion to 2,3,4,5-Tetrahydrodipicolinate (spontaneous)
   L-2-Amino-6-oxopimelate → H2O + H+ + 2,3,4,5-Tetrahydrodipicolinate  (cytosol)

7. glutarate-semialdehyde:NAD+ oxidoreductase, EC 1.2.1.20
   H2O + NAD+ + 5-Oxopentanoate ⇌ Glutarate + 2 H+ + NADH  (cytosol)
   Genes: Glutamicibacter_sp._S15_bc15__testmultiplegenomes.RAST.CDS.3912

8. succinyl-diaminopimelate desuccinylase, EC 3.5.1.18
   H2O + N-Succinyl-LL-2,6-diaminoheptanedioate → LL-2,6-Diaminoheptanedioate + Succinate  (cytosol)
   Genes: Glutamicibacter_sp._S15_bc15__testmultiplegenomes.RAST.CDS.2026 or Glutamicibacter_sp._S15_bc15__testmultiplegenomes.RAST.CDS.3064

9. diaminopimelate epimerase, EC 5.1.1.7
   LL-2,6-Diaminoheptanedioate ⇌ meso-2,6-Diaminoheptanedioate  (cytosol)
   Genes: Glutamicibacter_sp._S15_bc15__testmultiplegenomes.RAST.CDS.1758

10. diaminopimelate decarboxylase, EC 4.1.1.20
   meso-2,6-Diaminoheptanedioate + H+ → CO2 + L-lysine  (cytosol)
   Genes: Glutamicibacter_sp._S15_bc15__testmultiplegenomes.RAST.CDS.1927

11. lysine decarboxylase, EC 4.1.1.18
   H+ + L-lysine → 1,5-Diaminopentane + CO2  (cytosol)
   Genes: Glutamicibacter_sp._S15_bc15__testmultiplegenomes.RAST.CDS.3595

Genes: Glutamicibacter_sp._S15_bc15__testmultiplegenomes.RAST.CDS.1927, Glutamicibacter_sp._S15_bc15__testmultiplegenomes.RAST.CDS.1758, Glutamicibacter_sp._S15_bc15__testmultiplegenomes.RAST.CDS.1727, Glutamicibacter_sp._S15_bc15__testmultiplegenomes.RAST.CDS.2348, Glutamicibacter_sp._S15_bc15__testmultiplegenomes.RAST.CDS.1730, Glutamicibacter_sp._S15_bc15__testmultiplegenomes.RAST.CDS.2349, Glutamicibacter_sp._S15_bc15__testmultiplegenomes.RAST.CDS.2358, Glutamicibacter_sp._S15_bc15__testmultiplegenomes.RAST.CDS.3595, Glutamicibacter_sp._S15_bc15__testmultiplegenomes.RAST.CDS.3912, Glutamicibacter_sp._S15_bc15__testmultiplegenomes.RAST.CDS.2026, Glutamicibacter_sp._S15_bc15__testmultiplegenomes.RAST.CDS.3064, Glutamicibacter_sp._S15_bc15__testmultiplegenomes.RAST.CDS.3068, Glutamicibacter_sp._S15_bc15__testmultiplegenomes.RAST.CDS.3065

Subsystem: Lysine metabolism